Terpenoid backbone biosynthesis in [Clostridium] leptum DSM 753
Subsystem of Clostridium leptum DSM 753 (cgj-tang/MAMBO_MCMC_run), a genome-scale metabolic model of [Clostridium] leptum DSM 753. It holds 5 reactions and 2 genes.
The model file names no subsystems; reactions are grouped by the subsystem or pathway that their identifiers have in BiGG, VMH, KEGG or MetaCyc, so a group may be only a fragment of its pathway.

reaction | equation | compartment | EC | gene rule | PMID
DMPPS2r: 4-hydroxy-3-methylbut-2-enyl diphosphate reductase (NADP), reversible | 1-hydroxy-2-methyl-2-(E)-butenyl 4-diphosphate + H+ + NADPH <=> Dimethylallyl diphosphate + H2O + NADP+ | cytosol | 1.17.1.2 | - | -
DXPRIr: 1-deoxy-D-xylulose reductoisomerase, reversible | 1-deoxy-D-xylulose 5-phosphate + H+ + NADPH <=> 2-C-methyl-D-erythritol 4-phosphate + NADP+ | cytosol | 1.1.1.267 | 0000000.0.peg.2297 | -
IPDPS2: isopentenyl-diphosphateNAD(P)+ oxidoreductase | 1-hydroxy-2-methyl-2-(E)-butenyl 4-diphosphate + H+ + NADPH => H2O + Isopentenyl diphosphate + NADP+ | cytosol | 1.17.1.2 | - | -
GGTT: geranylgeranyltranstransferase | 2-trans,6-trans,10-trans-geranylgeranyl diphosphate(3-) + Isopentenyl diphosphate => all-trans-Pentaprenyl diphosphate + Diphosphate | cytosol | 2.5.1.81 | 0000000.0.peg.1236 | -
PPTT: trans-pentaprenyltranstransferase | Isopentenyl diphosphate + all-trans-Pentaprenyl diphosphate => all-trans-Hexaprenyl diphosphate + Diphosphate | cytosol | 2.5.1.90 | 0000000.0.peg.1236 | -